One subsystem of ecoli_k12 (kshitijtandon/fisabio-gapseq-workshop), a genome-scale metabolic model of an organism or community that the file does not name: 3 reactions and 2 genes.

- 2-Dehydro-3-deoxy-D-galactonate 6-phosphate <-> Pyruvate + Glyceraldehyde3-phosphate in the cytosol. 2-dehydro-3-deoxy-D-galactonate-6-phosphate D-glyceraldehyde-3-phosphate-lyase (pyruvate-forming) (EC 4.1.2.55, 4.1.2.21), encoded by NP_416364.1 or YP_026238.1.
- 2-Keto-3-deoxy-6-phosphogluconate <-> Pyruvate + Glyceraldehyde3-phosphate in the cytosol. 2-dehydro-3-deoxy-D-gluconate-6-phosphate D-glyceraldehyde-3-phosphate-lyase (EC 4.1.2.55, 4.1.2.14), encoded by NP_416364.1.
- (2R)-2-hydroxy-4-oxopentanedioate <-> Pyruvate + Glyoxalate in the cytosol. D-4-Hydroxy-2-oxoglutarate glyoxylate-lyase (EC 4.1.2.55, 4.1.2.14), encoded by NP_416364.1.

Genes: NP_416364.1, YP_026238.1

Subsystem: D-glucosaminate degradation